A KEGG organism pathway
Organism: Shewanella baltica OS117 (Prokaryotes > Bacteria > other Gammaproteobacteria > Shewanella)
Projected from a reference pathway through KEGG orthologs, so not all of it need apply to this organism.
Only part of this genome's gene assignments is listed here.

Interactions and regulation (reference wiring, genes placed by orthology):
- Key: -> activation, -| inhibition, => induced expression, =| repressed expression, --- binding, -+- dissociation, ..> indirect effect, -/- lost interaction, ... state change.
- Sulfate/Thiosulfate is linked to Sbal117_1095 [cysA] (relation type not given)
- Orthophosphate is linked to the complex of Sbal117_1646 [pstB] + Sbal117_1645 [pstA] + Sbal117_1644 [pstC] + Sbal117_1488 [pstS] (relation type not given)
- Tungstate is linked to Sbal117_0080 [tupC] (relation type not given)
- Sodium cation is linked to the complex of Sbal117_4448 [natA] + Sbal117_4449 [natB] (relation type not given)
- Fe3+ is linked to Sbal117_0740 [afuC] (relation type not given)
- Molybdate is linked to the complex of Sbal117_0393 [modC]/Sbal117_3682 [modC] + Sbal117_0391 [modA]/Sbal117_3824 [modA] (relation type not given)
- Lipoprotein is linked to Sbal117_2538 [lolC_E_F] (relation type not given)
- Putrescine is linked to Sbal117_1211 [potG] (relation type not given)
- L-Arginine/L-Lysine/L-Histidine is linked to the complex of Sbal117_3531 [artP] + Sbal117_3532 [artQ] + Sbal117_3533 [artR] (relation type not given)
- Lipopolysaccharide is linked to Sbal117_3817 [lptB] (relation type not given)
- Heme is linked to Sbal117_0330 [ccmA] (relation type not given)
- Betaine/Choline/L-Proline is linked to Sbal117_2423 [proV] (relation type not given)
- Phospholipid is linked to Sbal117_3810 [mlaD] (relation type not given)

Genes:
- Sbal117_2423: glycine betaine/L-proline ABC transporter, ATPase subunit [K02000; EC 7.6.2.9]
- Sbal117_0740: Fe(3+)-transporting ATPase [K02010; EC 7.2.2.7]
- Sbal117_0393: Fe(3+)-transporting ATPase [K02017; EC 7.3.2.5]
- Sbal117_3682: molybdate ABC transporter, ATPase subunit [K02017; EC 7.3.2.5]
- Sbal117_0391: molybdenum ABC transporter, periplasmic molybdate-binding protein [K02020]
- Sbal117_3824: molybdenum ABC transporter, periplasmic molybdate-binding protein [K02020]
- Sbal117_1646: phosphate ABC transporter, ATPase subunit [K02036; EC 7.3.2.1]
- Sbal117_1644: ABC-type transporter, integral membrane subunit [K02037]
- Sbal117_1645: phosphate ABC transporter, inner membrane subunit PstA [K02038]
- Sbal117_1488: phosphate binding protein [K02040]
- Sbal117_1095: sulfate ABC transporter, ATPase subunit [K02045; EC 7.3.2.3]
- Sbal117_3810: Mammalian cell entry related domain protein [K02067]
- Sbal117_0330: heme exporter protein CcmA [K02193; EC 7.6.2.5]
- Sbal117_0080: ABC transporter related protein [K06857; EC 7.3.2.6]
- Sbal117_3817: Sulfate-transporting ATPase [K06861; EC 7.5.2.5]
- Sbal117_4449: transport protein, putative [K09696]
- Sbal117_4448: Sulfate-transporting ATPase [K09697; EC 7.2.2.4]
- Sbal117_2538: lipoprotein releasing system, transmembrane protein, LolC/E family [K09808]
- Sbal117_1211: spermidine/putrescine ABC transporter ATPase subunit [K11076; EC 7.6.2.16]
- Sbal117_1796: lipid A ABC exporter, fused ATPase and inner membrane subunits MsbA [K11085; EC 7.5.2.6]
- Sbal117_3532: arginine/lysine/histidine transport system permease protein [K17077]
- Sbal117_1725: oligopeptide/dipeptide ABC transporter, ATPase subunit [K19229]
- Sbal117_3531: arginine/lysine/histidine transporter system substrate-binding protein [K23059]
- Sbal117_3533: Phosphonate-transporting ATPase [K23060; EC 7.4.2.1]

Name of this pathway: ABC transporters - Shewanella baltica OS117
KEGG pathway sbs02010
Class: Environmental Information Processing > Membrane transport
